# Cardiolipin Biosynthesis CL(i-12:0/i-22:0/i-17:0/i-12:0) (SMP0054497, PW055405)

Organism: Homo sapiens
Category: Disease

## Summary
Cardiolipin (CL) is an important component of the inner mitochondrial membrane where it constitutes about 20% of the total lipid composition. It is essential for the optimal function of numerous enzymes that are involved in mitochondrial energy metabolism. (Wikipedia) Cardiolipin biosynthesis occurs mainly in the mitochondria, but there also exists an alternative synthesis route for CDP-diacylglycerol that takes place in the endoplasmic reticulum. This second route may supplement this pathway. All membrane-localized enzymes are coloured dark green in the image. First, dihydroxyacetone phosphate (or glycerone phosphate) from glycolysis is used by the cytosolic enzyme glycerol-3-phosphate dehydrogenase [NAD(+)] to synthesize sn-glycerol 3-phosphate. Second, the mitochondrial outer membrane enzyme glycerol-3-phosphate acyltransferase esterifies an acyl-group to the sn-1 position of sn-glycerol 3-phosphate to form 1-acyl-sn-glycerol 3-phosphate (lysophosphatidic acid or LPA). Third, the enzyme 1-acyl-sn-glycerol-3-phosphate acyltransferase converts LPA into phosphatidic acid (PA or 1,2-diacyl-sn-glycerol 3-phosphate) by esterifying an acyl-group to the sn-2 position of the glycerol backbone. PA is then transferred to the inner mitochondrial membrane to continue cardiolipin synthesis. Fourth, magnesium-dependent phosphatidate cytidylyltransferase catalyzes the conversion of PA into CDP-diacylglycerol. Fifth, CDP-diacylglycerol--glycerol-3-phosphate 3-phosphatidyltransferase synthesizes phosphatidylglycerophosphate (PGP). Sixth, phosphatidylglycerophosphatase and protein-tyrosine phosphatase dephosphorylates PGP to form phosphatidylglycerol (PG). Last, cardiolipin synthase catalyzes the synthesis of cardiolipin by transferring a phosphatidyl group from a second CDP-diacylglycerol to PG. It requires a divalent metal cation cofactor. Newly synthesized cardiolipins undergo remodeling, a process carried out by the enzyme tafazzin. A mutated tafazzin gene disrupts this post-synthetic remodeling and causes Barth syndrome (BTHS), an X-linked human disease (PMID: 16973164). BTHS patients seem to lack acyl specificity and consequently, many potential cardiolipin species can exist (PMID: 16226238).

## Reactions and transport
1. NADH + Dihydroxyacetone phosphate + Hydrogen Ion => NAD + Glycerol 3-phosphate; catalyst: Glycerol-3-phosphate dehydrogenase [NAD(+)], cytoplasmic (GPD1)
2. Isododecanoyl-CoA + Glycerol 3-phosphate => Coenzyme A + LPA(i-12:0/0:0); catalyst: Glycerol-3-phosphate acyltransferase 1, mitochondrial (GPAM)
3. LPA(i-12:0/0:0) + Isodocosanoyl-CoA => Coenzyme A + PA(i-12:0/i-22:0); catalyst: 1-acyl-sn-glycerol-3-phosphate acyltransferase epsilon (AGPAT5)
4. PA(i-12:0/i-22:0) + Cytidine triphosphate => CDP-DG(i-12:0/i-22:0) + Pyrophosphate; catalyst: Phosphatidate cytidylyltransferase 2 (CDS2); EC 2.7.7.41
5. CDP-DG(i-12:0/i-22:0) + Glycerol 3-phosphate => Cytidine monophosphate + PGP(i-12:0/i-22:0); catalyst: CDP-diacylglycerol--glycerol-3-phosphate 3-phosphatidyltransferase, mitochondrial (PGS1); EC 2.7.8.5
6. Water + PGP(i-12:0/i-22:0) => PG(i-12:0/i-22:0) + Phosphate; catalyst: Phosphatidylglycerophosphatase and protein-tyrosine phosphatase 1 (PTPMT1)
7. PG(i-12:0/i-22:0) + CDP-DG(i-17:0/i-12:0) => Cytidine monophosphate + CL(i-12:0/i-22:0/i-17:0/i-12:0); catalyst: Cardiolipin synthase (CRLS1)

## Linked pathways
Glycolysis via Dihydroxyacetone phosphate

## Proteins
Phosphatidate cytidylyltransferase 2 (CDS2, O95674); Cardiolipin synthase (CRLS1, Q9UJA2); CDP-diacylglycerol--glycerol-3-phosphate 3-phosphatidyltransferase, mitochondrial (PGS1, Q32NB8); Glycerol-3-phosphate acyltransferase 1, mitochondrial (GPAM, Q9HCL2); Glycerol-3-phosphate dehydrogenase [NAD(+)], cytoplasmic (GPD1, P21695); Phosphatidylglycerophosphatase and protein-tyrosine phosphatase 1 (PTPMT1, Q8WUK0); 1-acyl-sn-glycerol-3-phosphate acyltransferase epsilon (AGPAT5, Q9NUQ2)

## Metabolites
CDP-DG(i-12:0/i-22:0); CDP-DG(i-17:0/i-12:0); CL(i-12:0/i-22:0/i-17:0/i-12:0); Coenzyme A; Cytidine monophosphate; Cytidine triphosphate; Dihydroxyacetone phosphate; Glycerol 3-phosphate; Hydrogen Ion; Isodocosanoyl-CoA; Isododecanoyl-CoA; LPA(i-12:0/0:0); NAD; NADH; PA(i-12:0/i-22:0); PG(i-12:0/i-22:0); PGP(i-12:0/i-22:0); Phosphate; Pyrophosphate; Water

## References
PMID 16678169, PMID 21173190, PMID 22409430, PMID 18238778, PMID 16460752, PMID 24549054, PMID 7772607, PMID 14702039, PMID 17974005